alpha-Linolenic acid metabolism in Aeromonas veronii (metagenomic species pangenome msp_0368c)
Subsystem of Gut microbiome atlas model msp_0368c, a genome-scale metabolic model of Aeromonas veronii (metagenomic species pangenome msp_0368c). It holds 9 reactions.
The model file names no subsystems; reactions are grouped by the subsystem or pathway that their identifiers have in BiGG, VMH, KEGG or MetaCyc, so a group may be only a fragment of its pathway.

reaction | equation | compartment | EC | gene rule | PMID
rxn07679 | H2O + trans-2-Enoyl-OPC8-CoA → 3-Hydroxy-OPC8-CoA | cytosol | 4.2.1.17, 4.2.1.74 | - | -
rxn07680 | NADH + H+ + 3-Oxo-OPC8-CoA → NAD + 3-Hydroxy-OPC8-CoA | cytosol | 1.1.1.35, 1.1.1.211 | - | -
rxn07681 | CoA + 3-Oxo-OPC8-CoA → Acetyl-CoA + OPC6-CoA | cytosol | 2.3.1.16 | - | -
rxn07683 | H2O + trans-2-Enoyl-OPC6-CoA → 3-Hydroxy-OPC6-CoA | cytosol | 4.2.1.17, 4.2.1.74 | - | -
rxn07684 | NADH + H+ + 3-Oxo-OPC6-CoA → NAD + 3-Hydroxy-OPC6-CoA | cytosol | 1.1.1.35, 1.1.1.211 | - | -
rxn07685 | CoA + 3-Oxo-OPC6-CoA → Acetyl-CoA + OPC4-CoA | cytosol | 2.3.1.16 | - | -
rxn07687 | H2O + trans-2-Enoyl-OPC4-CoA → 3-Hydroxy-OPC4-CoA | cytosol | 4.2.1.17, 4.2.1.74 | - | -
rxn07688 | NADH + H+ + 3-Oxo-OPC4-CoA → NAD + 3-Hydroxy-OPC4-CoA | cytosol | 1.1.1.35, 1.1.1.211 | - | -
rxn07689 | CoA + 3-Oxo-OPC4-CoA → Acetyl-CoA + (+)-7-Isojasmonic acid CoA | cytosol | 2.3.1.16 | - | -